Pentose phosphate pathway in Cutibacterium acnes HL005PA2
Subsystem of AGORA2 Cutibacterium acnes HL005PA2, a genome-scale metabolic model of Cutibacterium acnes HL005PA2, version 2.01. It holds 22 reactions and 28 genes.

1. arabinose isomerase, EC 5.3.1.3
   D-Arabinose ⇌ D-ribulose  (cytosol)

2. D-Ribulokinase, EC 2.7.1.47
   ATP + D-ribulose → ADP + proton + D-ribulose 5-phosphate(2-)  (cytosol)

3. Ribulose 5-Phosphate 3-Epimerase, EC 5.1.3.1
   D-ribulose 5-phosphate(2-) ⇌ D-xylulose 5-phosphate(2-)  (cytosol)
   Genes: HMPREF9595_RS09395 or WP_002545254.1

4. D-xylulose-5-phosphate:thiamin diphosphate glycolaldehydetransferase
   proton + Thiamine diphosphate + D-xylulose 5-phosphate(2-) ⇌ alpha,beta-Dihydroxyethyl-ThDP + Glyceraldehyde 3-phosphate  (cytosol)
   Genes: WP_002518991.1

5. 2-Deoxy-D-ribose-5-phosphate acetaldehyde-lyase, EC 4.1.2.4
   2-deoxy-D-ribose 5-phosphate(2-) ⇌ Acetaldehyde + Glyceraldehyde 3-phosphate  (cytosol)
   Genes: HMPREF9595_RS09475 or HMPREF9595_RS10445

6. 2-dehydro-3-deoxy-D-gluconate-6-phosphate, EC 4.1.2.14
   2-Dehydro-3-deoxy-D-gluconate 6-phosphate ⇌ Glyceraldehyde 3-phosphate + Pyruvate  (cytosol)
   Genes: 765097.3.1054_1.peg or 765097.3.226_1.peg

7. Transaldolase, EC 2.2.1.2
   Glyceraldehyde 3-phosphate + Sedoheptulose 7-phosphate ⇌ D-Erythrose 4-phosphate + D-Fructose 6-phosphate  (cytosol)
   Genes: 765097.3.969_41.peg or 765097.3.970_41.peg

8. Sedoheptulose 1,7-bisphosphate D-glyceraldehyde-3-phosphate-lyase, EC 4.1.2.13
   Sedoheptulose 1,7-bisphosphate ⇌ Dihydroxyacetone phosphate + D-Erythrose 4-phosphate  (cytosol)
   Genes: HMPREF9595_RS10605 or HMPREF9595_RS10545

9. Transketolase, EC 2.2.1.1
   D-Erythrose 4-phosphate + D-xylulose 5-phosphate(2-) ⇌ D-Fructose 6-phosphate + Glyceraldehyde 3-phosphate  (cytosol)
   Genes: 765097.3.1482_42.peg

10. Transketolase, EC 2.2.1.1
   alpha-D-Ribose 5-phosphate + D-xylulose 5-phosphate(2-) ⇌ Glyceraldehyde 3-phosphate + Sedoheptulose 7-phosphate  (cytosol)
   Genes: 765097.3.1482_42.peg

11. ATPSedoheptulose 7-phosphate 1-phosphotransferase, EC 2.7.1.11
   ATP + Sedoheptulose 7-phosphate → ADP + proton + Sedoheptulose 1,7-bisphosphate  (cytosol)
   Genes: HMPREF9595_RS04860 or WP_011183599.1 or WP_002519750.1

12. Ribose-5-Phosphate Isomerase, EC 5.3.1.6
   alpha-D-Ribose 5-phosphate ⇌ D-ribulose 5-phosphate(2-)  (cytosol)
   Genes: 765097.3.1900_40.peg

13. Deoxyribokinase, EC 2.7.1.15
   ATP + 2-deoxy-D-ribose → 2-deoxy-D-ribose 5-phosphate(2-) + ADP + proton  (cytosol)
   Genes: WP_002515739.1 or HMPREF9595_RS04490 or WP_002516803.1 or HMPREF9595_RS09460

14. beta-D-Glucose-6-phosphateNADP+ 1-oxoreductase, EC 1.1.1.49
   beta-D-glucose 6-phosphate + Nicotinamide adenine dinucleotide phosphate ⇌ 6-phospho-D-glucono-1,5-lactone + proton + Nicotinamide adenine dinucleotide phosphate - reduced  (cytosol)
   Genes: 765097.3.1873_46.peg

15. 6-Phosphogluconolactonase, EC 3.1.1.31
   6-phospho-D-glucono-1,5-lactone + Water → 6-Phospho-D-gluconate + proton  (cytosol)
   Genes: 765097.3.1875_31.peg

16. Phosphogluconate Dehydrogenase, EC 1.1.1.351, 1.1.1.44
   6-Phospho-D-gluconate + Nicotinamide adenine dinucleotide phosphate → Carbon dioxide + Nicotinamide adenine dinucleotide phosphate - reduced + D-ribulose 5-phosphate(2-)  (cytosol)
   Genes: 765097.3.1906_18.peg

17. glucose 6-phosphate dehydrogenase
   D-Glucose 6-phosphate + Nicotinamide adenine dinucleotide phosphate → 6-phospho-D-glucono-1,5-lactone + proton + Nicotinamide adenine dinucleotide phosphate - reduced  (cytosol)
   Genes: 765097.3.1873_46.peg

18. ATP:Sedoheptulose 1-Phosphotransferase, EC 2.7.1.3
   Sedoheptulose + ATP ⇌ Sedoheptulose 1-phosphate + ADP + proton  (cytosol)
   Genes: HMPREF9595_RS00860

19. Ribokinase, EC 2.7.1.15
   ATP + D-ribose → ADP + proton + alpha-D-Ribose 5-phosphate  (cytosol)
   Genes: WP_002515739.1 or HMPREF9595_RS04490 or WP_002516803.1 or HMPREF9595_RS09460

20. Phosphoribosylpyrophosphate Synthetase, EC 2.7.6.1
   ATP + alpha-D-Ribose 5-phosphate ⇌ AMP + proton + 5-Phospho-alpha-D-ribose 1-diphosphate  (cytosol)
   Genes: WP_002513271.1 or HMPREF9595_RS06970

21. L-ribulokinase (L-ribulose), EC 2.7.1.16
   ATP + L-Ribulose → ADP + proton + L-Ribulose 5-phosphate  (cytosol)
   Genes: WP_002525255.1 or HMPREF9595_RS04250

22. Xylulokinase, EC 2.7.1.17
   ATP + D-xylulose → ADP + proton + D-xylulose 5-phosphate(2-)  (cytosol)

Genes: WP_002515739.1, HMPREF9595_RS04490, WP_002516803.1, HMPREF9595_RS09460, HMPREF9595_RS09475, HMPREF9595_RS10445, 765097.3.1054_1.peg, 765097.3.226_1.peg, HMPREF9595_RS10605, HMPREF9595_RS10545, 765097.3.1873_46.peg, 765097.3.1906_18.peg, HMPREF9595_RS00860, HMPREF9595_RS04860, WP_011183599.1, WP_002519750.1, 765097.3.1875_31.peg, WP_002513271.1, HMPREF9595_RS06970, WP_002525255.1, HMPREF9595_RS04250, HMPREF9595_RS09395, WP_002545254.1, 765097.3.1900_40.peg, 765097.3.969_41.peg, 765097.3.970_41.peg, WP_002518991.1, 765097.3.1482_42.peg